1287066.3 (emmamglass/PATHGENN): Nitrogen metabolism
Organism: Enterococcus faecalis DENG1
4 reactions and 17 genes.
The model file names no subsystems; reactions are grouped by the subsystem or pathway that their identifiers have in BiGG, VMH, KEGG or MetaCyc, so a group may be only a fragment of its pathway.
Gene identifiers with a prefix, such as efs:EFS1_1472, appear to be sequence matches in KEGG and can belong to other species.

- Carbamate + ATP <-> ADP + Carbamoylphosphate in the cytosol. ATP:carbamate phosphotransferase (EC 2.7.2.2), encoded by efs:EFS1_1472 or haxi:HAALTHF_04080n or efn:DENG_00785 or efs:EFS1_1471 or efl:EF62_2745 or carc:NY10_818 or efa:EF0386 or efa:EF0106.
- N2 + 16 H2O + 16 ATP + 8 Reducedferredoxin <-> H2 + 16 ADP + 16 Phosphate + 2 NH3 + 6 H+ + 8 Oxidizedferredoxin in the cytosol. reduced ferredoxin:dinitrogen oxidoreductase (ATP-hydrolysing) (EC 1.18.6.1), encoded by mig:Metig_1419.
- Ethylnitronate + FMNH2 + O2 + H+ <-> FMN + H2O + Acetaldehyde + Nitrite in the cytosol. ethylnitronate:oxygen 2-oxidoreductase (nitrite-forming) (EC 1.13.12.16), encoded by cdb:CDBH8_1365 or fmo:C4N19_06370 or abut:Ami103574_14870 or amij:EQM06_11510.
- Nitrite + 3 NADH + 4 H+ -> NH4OH + H2O + 3 NAD in the cytosol. ammonium-hydroxide:NADP+ oxidoreductase (EC 1.7.1.4), encoded by drt:Dret_1495 or hpk:Hprae_0884 or tma:TM0754 or eclg:EC036_25610.

Genes: efs:EFS1_1472, haxi:HAALTHF_04080n, efn:DENG_00785, efs:EFS1_1471, efl:EF62_2745, carc:NY10_818, efa:EF0386, efa:EF0106, drt:Dret_1495, hpk:Hprae_0884, tma:TM0754, eclg:EC036_25610, mig:Metig_1419, cdb:CDBH8_1365, fmo:C4N19_06370, abut:Ami103574_14870, amij:EQM06_11510